One subsystem of Path2Models BMID000000141041, a genome-scale metabolic model of Scheffersomyces stipitis (strain ATCC 58785 / CBS 6054 / NBRC 10063 / NRRL Y-11545): 22 reactions and 24 genes.
The model assigns no subsystems; reactions are grouped by the KEGG pathway of their KEGG reaction, so a group may be only a fragment of its pathway. Arrows are two-way because the pipeline did not curate directions.

1. acetyl-CoA:acetoacetyl-CoA C-acetyltransferase (thioester-hydrolysing, carboxymethyl-forming), EC 2.3.3.10, 4.1.3.5
   H(+) + CoA + (3S)-3-hydroxy-3-methylglutaryl-CoA(5-) <=> acetoacetyl-CoA(4-) + H2O + acetyl-CoA(4-)  (intracellular)
   Genes: ERG13
   KEGG R01978

2. Acetyl-CoA:acetyl-CoA C-acetyltransferase, EC 2.3.1.16, 2.3.1.9
   CoA + acetoacetyl-CoA(4-) <=> 2 acetyl-CoA(4-)  (intracellular)
   Genes: ERG10
   KEGG R00238

3. acetyl-CoA:propanoyl-CoA 2-C-acetyltransferase, EC 2.3.1.16, 2.3.1.9
   CoA + 2-methylacetoacetyl-CoA(4-) <=> acetyl-CoA(4-) + propionyl-CoA(4-)  (intracellular)
   Genes: POT1-2 or POT1
   KEGG R00927

4. (S)-Methylmalonate semialdehyde:NAD+ oxidoreductase (CoA-propanoylating), EC 1.2.1.27
   CoA + NAD(+) + (S)-methylmalonate semialdehyde <=> NADH(2-) + CO(2) + propionyl-CoA(4-)  (intracellular)
   Genes: ALD6
   KEGG R00935

5. R07603, EC 1.2.4.4
   2 H(+) + (S)-3-methyl-2-oxovalerate + Thiamine diphosphate <=> CO(2) + 2-Methyl-1-hydroxybutyl-TPP  (intracellular)
   Genes: LPD1
   KEGG R07603

6. R07604, EC 1.2.4.4
   H(+) + [Dihydrolipoyllysine-residue (2-methylpropanoyl)transferase] S-(2-methylbutanoyl)dihydrolipoyllysine + Thiamine diphosphate <=> 2-Methyl-1-hydroxybutyl-TPP + Enzyme N6-(lipoyl)lysine  (intracellular)
   Genes: LPD1
   KEGG R07604

7. enzyme N6-(dihydrolipoyl)lysine:NAD+ oxidoreductase, EC 1.8.1.4
   H(+) + NADH(2-) + Enzyme N6-(lipoyl)lysine <=> dihydrolipoylprotein + NAD(+)  (intracellular)
   Genes: LPD1 or KGD2 or KGD1 or PDC12 or PDB1 or PDA1 or PDX1 or LAT1 or PDC11
   KEGG R07618

8. (S)-2-methylbutanoyl-CoA:enzyme N6-(dihydrolipoyl)lysine S-(2-methylbutanoyl)transferase, EC 2.3.1.168
   dihydrolipoylprotein + 2-methylbutanoyl-CoA <=> CoA + [Dihydrolipoyllysine-residue (2-methylpropanoyl)transferase] S-(2-methylbutanoyl)dihydrolipoyllysine  (intracellular)
   Genes: LPD1
   KEGG R03174

9. (S)-Methylmalonate semialdehyde:NAD+ oxidoreductase, EC 1.2.1.3
   H2O + NAD(+) + (S)-methylmalonate semialdehyde <=> 2 H(+) + NADH(2-) + methylmalonate(2-)  (intracellular)
   Genes: ALD7 or ALD5
   KEGG R03869

10. 3-Hydroxy-2-methylpropanoate:NAD+ oxidoreductase, EC 1.1.1.31, 1.1.1.35
   3-hydroxy-2-isobutyrate + NAD(+) <=> H(+) + NADH(2-) + (S)-methylmalonate semialdehyde  (intracellular)
   Genes: PICST_35865
   KEGG R05066

11. L-3-amino-isobutanoate:2-oxoglutarate aminotransferase, EC 2.6.1.22
   2-oxoglutarate + (S)-3-aminoisobutyric acid zwitterion <=> L-glutamate + (S)-methylmalonate semialdehyde  (intracellular)
   Genes: UGA1 or UGA11
   KEGG R04188

12. L-Valine:2-oxoglutarate aminotransferase, EC 2.6.1.42, 2.6.1.6
   3-methyl-2-oxobutanoate + L-glutamate <=> L-valine zwitterion + 2-oxoglutarate  (intracellular)
   Genes: BAT22 or BAT21
   KEGG R01214

13. L-Isoleucine:2-oxoglutarate aminotransferase, EC 2.6.1.42, 2.6.1.67
   2-oxoglutarate + L-isoleucine zwitterion <=> (S)-3-methyl-2-oxovalerate + L-glutamate  (intracellular)
   Genes: BAT22 or BAT21
   KEGG R02199

14. L-Isoleucine:oxygen oxidoreductase (deaminating), EC 1.4.3.2
   H2O + L-isoleucine zwitterion + dioxygen <=> NH4(+) + hydrogen peroxide + (S)-3-methyl-2-oxovalerate  (intracellular)
   Genes: BAT22 or BAT21
   KEGG R02197

15. L-leucine:NAD+ oxidoreductase (deaminating), EC 1.4.1.9
   H(+) + NADH(2-) + NH4(+) + 4-methyl-2-oxopentanoate <=> L-leucine zwitterion + H2O + NAD(+)  (intracellular)
   Genes: BAT22 or BAT21
   KEGG R01088

16. L-Leucine:2-oxoglutarate aminotransferase, EC 2.6.1.42, 2.6.1.6, 2.6.1.67
   4-methyl-2-oxopentanoate + L-glutamate <=> L-leucine zwitterion + 2-oxoglutarate  (intracellular)
   Genes: BAT22 or BAT21
   KEGG R01090

17. L-Valine:NAD+ oxidoreductase(deaminating), EC 1.4.1.23, 1.4.1.9
   H(+) + NADH(2-) + NH4(+) + 3-methyl-2-oxobutanoate <=> L-valine zwitterion + H2O + NAD(+)  (intracellular)
   Genes: BAT22 or BAT21
   KEGG R01434

18. succinyl-CoA:acetoacetate CoA-transferase, EC 2.8.3.5
   acetoacetate + succinyl-CoA(5-) <=> acetoacetyl-CoA(4-) + succinate(2-)  (intracellular)
   Genes: OCA3
   KEGG R00410

19. (S)-3-Hydroxyisobutyryl-CoA hydrolase, EC 3.1.2.4
   H2O + (S)-3-hydroxyisobutyryl-CoA <=> H(+) + CoA + 3-hydroxy-2-isobutyrate  (intracellular)
   Genes: EHD3
   KEGG R05064

20. 2-methylpropanoyl-CoA:(acceptor) 2,3-oxidoreductase, EC 1.3.8.1, 1.3.8.7, 1.3.99.-, 1.3.99.12
   AH2 + methacrylyl-CoA <=> isobutyryl-CoA + an oxidized electron acceptor  (intracellular)
   Genes: ACD99
   KEGG R02661

21. (S)-2-methylbutanoyl-CoA:acceptor 2,3-oxidoreductase, EC 1.3.8.1, 1.3.8.7, 1.3.99.12, 1.3.99.2, 1.3.99.3
   AH2 + 2-methylbut-2-enoyl-CoA <=> 2-methylbutanoyl-CoA + an oxidized electron acceptor  (intracellular)
   Genes: ACD99
   KEGG R03172

22. 3-methylbutanoyl-CoA:(acceptor) 2,3-oxidoreductase, EC 1.3.8.4, 1.3.8.7, 1.3.99.10, 1.3.99.3
   H(+) + isovaleryl-CoA + FAD <=> H(+) + FADH2 + 3-methylbut-2-enoyl-CoA  (intracellular)
   Genes: ACD99
   KEGG R04095

Subsystem: Valine, leucine and isoleucine degradation